modelPP_Insulin (edkerk/pcSecYeastSpecies): Transport, extracellular
Organism: Komagataella phaffii GS115
68 reactions.
The model file names no subsystems; reactions are grouped by the subsystem or pathway that their identifiers have in BiGG, VMH, KEGG or MetaCyc, so a group may be only a fragment of its pathway.

1. 2-hydroxybutyrate cotransport with proton (2HBt2)
   H+ [extracellular] + 2-Hydroxybutyrate [extracellular] <=> H+ [cytoplasm] + 2-Hydroxybutyrate [cytoplasm]

2. 8-Amino-7-oxononanoate reversible transport via proton symport (8AONNt2)
   H+ [extracellular] + 8-Amino-7-oxononanoate [extracellular] <=> H+ [cytoplasm] + 8-Amino-7-oxononanoate [cytoplasm]

3. D-arabinose reversible transport (ARAB_Dt)
   D-Arabinose [extracellular] <=> D-Arabinose [cytoplasm]

4. 7,8-Diaminononanoate reversible transport via proton symport (DANNt2)
   H+ [extracellular] + 7,8-Diaminononanoate [extracellular] <=> H+ [cytoplasm] + 7,8-Diaminononanoate [cytoplasm]

5. potassium transport in via proton symport (Kt2)
   H+ [extracellular] + potassium [extracellular] <=> H+ [cytoplasm] + potassium [cytoplasm]

6. melibiose transport in via symport (MELIBt2)
   H+ [extracellular] + Melibiose [extracellular] => H+ [cytoplasm] + Melibiose [cytoplasm]

7. sucrose transport in via proton symport (SUCRt2)
   H+ [extracellular] + Sucrose [extracellular] => H+ [cytoplasm] + Sucrose [cytoplasm]

8. 2-methylbutyl transport (extracellular) (2MBACt)
   2-methylbutyl acetate [cytoplasm] => 2-methylbutyl acetate [extracellular]

9. Acetyl-CoA:alcohol O-acetyltransferase (ACESt)
   ethylacetate [cytoplasm] => ethylacetate [extracellular]

10. Isoamyl acetate transport (IAMACt)
   Isoamyl acetate [cytoplasm] => Isoamyl acetate [extracellular]

11. isobutyl acetate transport (IBUTACt)
   isobutyl acetate [cytoplasm] => isobutyl acetate [extracellular]

12. Phenethyl acetate transport (PHEACt)
   Phenethyl acetate [cytoplasm] => Phenethyl acetate [extracellular]

13. Taurine transport (TAURt)
   Taurine [cytoplasm] <=> Taurine [extracellular]

14. 5-Aminolevulinate transport in via proton symport (5AOPt2)
   H+ [extracellular] + 5-Aminolevulinate [extracellular] => H+ [cytoplasm] + 5-Aminolevulinate [cytoplasm]

15. citrate reversible transport via symport (CITt2r)
   H+ [extracellular] + Citrate [extracellular] <=> H+ [cytoplasm] + Citrate [cytoplasm]

16. Octadecynoate (n-C18:2) transport in via uniport (OCDCYAt)
   octadecadienoate [extracellular] => octadecadienoate [cytoplasm]

17. PAP reversible uniport (PAPt)
   Adenosine 3',5'-bisphosphate [extracellular] <=> Adenosine 3',5'-bisphosphate [cytoplasm]

18. acetaldehyde reversible transport (ACALDt)
   Acetaldehyde [extracellular] <=> Acetaldehyde [cytoplasm]

19. L-arabinoase extracellular transport (ARAB_Lt)
   L-Arabinose [extracellular] <=> L-Arabinose [cytoplasm]

20. deoxyadenosine transport in via proton symport (DADNt2)
   H+ [extracellular] + Deoxyadenosine [extracellular] => H+ [cytoplasm] + Deoxyadenosine [cytoplasm]

21. deoxycytidine transport in via proton symport (DCYTt2)
   H+ [extracellular] + Deoxycytidine [extracellular] => H+ [cytoplasm] + Deoxycytidine [cytoplasm]

22. deoxyguanosine transport in via proton symport (DGSNt2)
   H+ [extracellular] + Deoxyguanosine [extracellular] => H+ [cytoplasm] + Deoxyguanosine [cytoplasm]

23. deoxyinosine transport in via proton symport (DINSt2)
   H+ [extracellular] + Deoxyinosine [extracellular] => H+ [cytoplasm] + Deoxyinosine [cytoplasm]

24. dTTP reversible uniport (DTTPt)
   dTTP [extracellular] <=> dTTP [cytoplasm]

25. deoxyuridine transport in via proton symport (DURIt2)
   H+ [extracellular] + Deoxyuridine [extracellular] => H+ [cytoplasm] + Deoxyuridine [cytoplasm]

26. ethanolamine transport via diffusion (extracellular) (ETHAt)
   Ethanolamine [extracellular] <=> Ethanolamine [cytoplasm]

27. D-glucosamine 6-phosphate reversible uniport (GAM6Pt)
   D-Glucosamine 6-phosphate [extracellular] <=> D-Glucosamine 6-phosphate [cytoplasm]

28. Glycoaldehydye reversible transport (GCALDt)
   Glycolaldehyde [extracellular] <=> Glycolaldehyde [cytoplasm]

29. guanosine transport in via proton symport (GSNt2)
   H+ [extracellular] + Guanosine [extracellular] => H+ [cytoplasm] + Guanosine [cytoplasm]

30. oxidized glutathione irreversible uniport (GTHOXti)
   Oxidized glutathione [extracellular] => Oxidized glutathione [cytoplasm]

31. Hexadecanoate (n-C16:0) transport in via uniport (HDCAt)
   Hexadecanoate [extracellular] <=> Hexadecanoate [cytoplasm]

32. hexadecenoate (n-C16:1) transport in via uniport (HDCEAt)
   Hexadecenoate [extracellular] <=> Hexadecenoate [cytoplasm]

33. hypoxanthine reversible transport via proton symport (HXANt2r)
   H+ [extracellular] + Hypoxanthine [extracellular] <=> H+ [cytoplasm] + Hypoxanthine [cytoplasm]

34. nmntp (NMNTP)
   H+ [extracellular] + Nicotinamide D-ribonucleotide [extracellular] => H+ [cytoplasm] + Nicotinamide D-ribonucleotide [cytoplasm]

35. Octadecanoate (n-C18:0) transport in via uniport (OCDCAt)
   octadecanoate [extracellular] <=> octadecanoate [cytoplasm]

36. L-sorbitol transport via passive diffusion (SBT_Lt)
   L-Sorbitol [extracellular] <=> L-Sorbitol [cytoplasm]

37. L-sorbose reversible transport (SRB_Lt)
   L-Sorbose [extracellular] <=> L-Sorbose [cytoplasm]

38. succinate transport via proton symport (SUCCt2r)
   H+ [extracellular] + Succinate [extracellular] <=> H+ [cytoplasm] + Succinate [cytoplasm]

39. thymine reversible transport via proton antiport (THYMt3r)
   H+ [extracellular] + Thymine [cytoplasm] <=> H+ [cytoplasm] + Thymine [extracellular]

40. trehalose transport in via proton symporter (TREt2)
   Trehalose [extracellular] + H+ [extracellular] => H+ [cytoplasm] + Trehalose [cytoplasm]

41. xanthine reversible transport (XANt)
   Xanthine [extracellular] <=> Xanthine [cytoplasm]

42. xanthosine transport in via proton symport (XTSNt2)
   H+ [extracellular] + Xanthosine [extracellular] => H+ [cytoplasm] + Xanthosine [cytoplasm]

43. D-xylose reversible transport (XYLt)
   D-Xylose [extracellular] <=> D-Xylose [cytoplasm]

44. Xylitol transport via passive diffusion (XYLTt)
   Xylitol [extracellular] <=> Xylitol [cytoplasm]

45. 2-Methylbutanal transport (extracellular) (2MBALDt)
   2-Methylbutanal [cytoplasm] <=> 2-Methylbutanal [extracellular]

46. 2-methyl-1-butanol transport (extracellular) (2MBTOHt)
   2-methyl-1-butanol [cytoplasm] <=> 2-methyl-1-butanol [extracellular]

47. 2-methylpropanal transport (extracellular) (2MPPALt)
   2-methylpropanal [cytoplasm] <=> 2-methylpropanal [extracellular]

48. 2-phenylethanol reversible transport (2PHETOHt)
   2-Phenylethanol [extracellular] <=> 2-Phenylethanol [cytoplasm]

49. 2-Isopropylmalate transport, diffusion (3C3HMPt)
   3-Carboxy-3-hydroxy-4-methylpentanoate [cytoplasm] <=> 3-Carboxy-3-hydroxy-4-methylpentanoate [extracellular]

50. 3-methylbutanal transport (extracellular) (3MBALDt)
   3-Methylbutanal [cytoplasm] <=> 3-Methylbutanal [extracellular]

51. 3mop reversible trasport (3MOPt)
   (S)-3-Methyl-2-oxopentanoate [extracellular] <=> (S)-3-Methyl-2-oxopentanoate [cytoplasm]

52. glyoxylate transport (GLXt)
   Glyoxylate [cytoplasm] <=> Glyoxylate [extracellular]

53. isoamyl alcohol transport (extracellular) (IAMOHt)
   Isoamyl alcohol [cytoplasm] <=> Isoamyl alcohol [extracellular]

54. isobutyl alcohol transport (extracellular) (IBUTOHt)
   Isobutyl alcohol [cytoplasm] <=> Isobutyl alcohol [extracellular]

55. Tryptophol transport (extracellular (IND3ETHt)
   Indole-3-ethanol [cytoplasm] <=> Indole-3-ethanol [extracellular]

56. NADP transporter (NADPt)
   NADP [cytoplasm] <=> NADP [extracellular]

57. Oxaloacetate transport (OAAt), EC 5.3.2.2
   Oxaloacetate [cytoplasm] <=> Oxaloacetate [extracellular]

58. Phenylacetaldehyde transport (extracellular) (PACALDt)
   Phenylacetaldehyde [cytoplasm] <=> Phenylacetaldehyde [extracellular]

59. fatty acid transport (TTDCAtr)
   tetradecanoate [extracellular] <=> tetradecanoate [cytoplasm]

60. CO2 transporter via diffusion (CO2t)
   CO2 [extracellular] <=> CO2 [cytoplasm]

61. ethanol reversible transport (ETOHt)
   Ethanol [extracellular] <=> Ethanol [cytoplasm]

62. formate transport via diffusion (FORt)
   Formate [extracellular] <=> Formate [cytoplasm]

63. o2 transport (diffusion) (O2t)
   Oxygen [extracellular] <=> Oxygen [cytoplasm]

64. Octadecenoate (n-C18:1) transport in via uniport (OCDCEAt)
   octadecenoate [extracellular] <=> octadecenoate [cytoplasm]

65. D-sorbitol transport via passive diffusion (SBT_Dt)
   D-Sorbitol [extracellular] <=> D-Sorbitol [cytoplasm]

66. H+ diffusion (Ht)
   H+ [cytoplasm] => H+ [extracellular]

67. 2-oxoglutarate reversible transport via symport (AKGt2r)
   H+ [extracellular] + 2-Oxoglutarate [extracellular] <=> H+ [cytoplasm] + 2-Oxoglutarate [cytoplasm]

68. alpha-ketoglutarate/malate transporter (AKGMAL)
   2-Oxoglutarate [cytoplasm] + L-Malate [extracellular] <=> L-Malate [cytoplasm] + 2-Oxoglutarate [extracellular]